MetaCyc:assimilatory sulfate reduction IV in an organism or community that the file does not name
Subsystem of Model Exported from COBRA Toolbox (emilpaulitz/PCM), a genome-scale metabolic model of an organism or community that the file does not name. It holds 7 reactions and 7 genes.

reaction | equation | compartment | EC | gene rule | PMID
ATPSL_h_EXP_1: ATP sulfurylase | Adenosine 5-triphosphate + H+, proton + Sulfate + 5.67035 prot_G00769 => Diphosphate, Pyrophosphate + Adenosine 5-phosphosulfate | chloroplast | 2.7.7.4 | ATAre_1_3G31960 | -
R00509_EXP_1: ATP:adenylylsulfate 3'-phosphotransferase | Adenosine 5-triphosphate + 3 H+, proton + Adenosine 5-phosphosulfate + 0.165483 prot_Q43295 => Adenosine 5-diphosphate + 3'-Phosphoadenylyl sulfate | chloroplast | 2.7.1.25 | At2g14750 | -
R00509_EXP_2: ATP:adenylylsulfate 3'-phosphotransferase | Adenosine 5-triphosphate + 3 H+, proton + Adenosine 5-phosphosulfate + 0.17765 prot_O49196 => Adenosine 5-diphosphate + 3'-Phosphoadenylyl sulfate | chloroplast | 2.7.1.25 | At4g39940 | -
R00509_EXP_3: ATP:adenylylsulfate 3'-phosphotransferase | Adenosine 5-triphosphate + 3 H+, proton + Adenosine 5-phosphosulfate + 0.18925 prot_Q84JF0 => Adenosine 5-diphosphate + 3'-Phosphoadenylyl sulfate | chloroplast | 2.7.1.25 | At5g67520 | -
ATPSL_h_EXP_2: ATP sulfurylase | Adenosine 5-triphosphate + H+, proton + Sulfate + 5.74855 prot_G01087 => Diphosphate, Pyrophosphate + Adenosine 5-phosphosulfate | chloroplast | 2.7.7.4 | ATAre_1_4G21620 | -
ATPSL_h_EXP_3: ATP sulfurylase | Adenosine 5-triphosphate + H+, proton + Sulfate + 5.76619 prot_G01261 => Diphosphate, Pyrophosphate + Adenosine 5-phosphosulfate | chloroplast | 2.7.7.4 | ATAre_1_5G42220 | -
SO3R_h: SO3 reductase | 7 H+, proton + Sulfite + 6 Reduced ferredoxin + 1.84182 prot_G01387 => 3 H2O, water + 6 Oxidized ferredoxin + Hydrosulfide | chloroplast | 1.8.7.1 | ATAre_1_5G13410 | -

Genes: ATAre_1_3G31960, ATAre_1_4G21620, ATAre_1_5G42220, At2g14750, At4g39940, At5g67520, ATAre_1_5G13410